BiGGr 562_19131: Methylglyoxal Metabolism
Organism: Escherichia coli (genome 562.19131)
9 reactions and 12 genes.
The model file names no subsystems; reactions are grouped by the subsystem or pathway that their identifiers have in BiGG, VMH, KEGG or MetaCyc, so a group may be only a fragment of its pathway.

- glycerone phosphate(2-) -> methylglyoxal + hydrogenphosphate in the cytosol. methylglyoxal synthase (EC 4.2.3.3), encoded by OLBINIAE_03048.
- glutathionate(1-) + methylglyoxal -> (R)-S-lactoylglutathionate(1-) in the cytosol. lactoylglutathione lyase (EC 4.4.1.5), encoded by OLBINIAE_02270.
- water + (R)-S-lactoylglutathionate(1-) -> glutathionate(1-) + hydron + (R)-lactate in the cytosol. hydroxyacylglutathione hydrolase (EC 3.1.2.6), encoded by OLBINIAE_03982.
- hydron + methylglyoxal + NADPH(4-) -> hydroxyacetone + NADP(3-) in the cytosol. aldose reductase (methylglyoxal) (EC 1.1.1, 1.1.1.-), encoded by OLBINIAE_00729 or OLBINIAE_03987 or OLBINIAE_02140 or OLBINIAE_00738 or (OLBINIAE_03851 and OLBINIAE_03854).
- hydron + methylglyoxal + NADPH(4-) -> (S)-lactaldehyde + NADP(3-) in the cytosol. L-Lactaldehyde:NADP+ 1-oxidoreductase (EC 1.1.1.283, 1.2.1.49), no gene assigned.
- hydron + methylglyoxal + NADH(2-) -> (R)-lactaldehyde + NAD(1-) in the cytosol. D-Lactaldehyde:NAD+ 1-oxidoreductase (EC 1.1.1.78, 1.1.1.79), encoded by OLBINIAE_04836.
- hydron + methylglyoxal + NADH(2-) -> hydroxyacetone + NAD(1-) in the cytosol. aldose reductase (methylglyoxal) (nadh), encoded by OLBINIAE_02150.
- water + methylglyoxal -> hydron + (R)-lactate in the cytosol. glyoxalase III (EC 4.2.1.130), encoded by OLBINIAE_01957.
- ammonioacetone + water + dioxygen -> hydrogen peroxide + methylglyoxal + ammonium in the cytosol. Aminoacetone:oxygen oxidoreductase(deaminating)(flavin-containing) (EC 1.4.3.21, 1.4.3.4, 1.4.3.6), no gene assigned.